887712.6 (emmamglass/PATHGENN): Terpenoid backbone biosynthesis
Organism: Chlamydia trachomatis L2c
10 reactions and 8 genes.
The model file names no subsystems; reactions are grouped by the subsystem or pathway that their identifiers have in BiGG, VMH, KEGG or MetaCyc, so a group may be only a fragment of its pathway.
The model names genes by KEGG entries, such as ctr:CT_434. These are probably homologs, not this organism's own genes.

reaction | equation | compartment | EC | gene rule | PMID
rxn28646_c: 2-C-methyl-D-erythritol 2,4-cyclodiphosphate synthase | 2-C-methyl-D-erythritol2-4-cyclodiphosphate + CMP => 2-phospho-4--cytidine5-diphospho-2-C-methyl-D-erythritol | cytosol | 4.6.1.12 | ctr:CT_434 | -
rxn27525_c: Cdp-Me Kinase | 4--cytidine5-diphospho-2-C-methyl-D-erythritol + ATP <=> ADP + H+ + 2-phospho-4--cytidine5-diphospho-2-C-methyl-D-erythritol | cytosol | 2.7.1.148 | ctlf:CTLFINAL_00925 | -
rxn19646_c: 1-Deoxy-D-xylulose-5-phosphate isomeroreductase | 2-C-methyl-D-erythritol4-phosphate + NADP <=> 1-deoxy-D-xylulose5-phosphate + NADPH + H+ | cytosol | 1.1.1.267 | ctrp:L11322_00074 | -
rxn32619_c: (E)-4-hydroxy-3-methylbut-2-en-1-yl-diphosphate:oxidized ferredoxin | 2 Reducedferredoxin + 2 H+ + 2-C-methyl-D-erythritol2-4-cyclodiphosphate <=> 2 Oxidizedferredoxin + H2O + 1-Hydroxy-2-methyl-2-butenyl 4-diphosphate | cytosol | 1.17.7.1 | ctb:CTL0313 | -
rxn26481_c: (E)-4-hydroxy-3-methylbut-2-en-1-yl diphosphate reductase | 1-Hydroxy-2-methyl-2-butenyl 4-diphosphate + NADH + H+ => DMAPP + H2O + NAD | cytosol | 1.17.1.2 | sth:STH1670 or ctrp:L11322_00916 | -
rxn38135_c: (2E,6E)-farnesyl diphosphate synthetase | Isopentenyldiphosphate + DMAPP => PPi + H+ + Geranyldiphosphate | cytosol | 2.5.1.1 | ctrp:L11322_00659 | -
rxn38104_c: (2E,6E)-farnesyl diphosphate synthase | Geranyldiphosphate + Isopentenyldiphosphate => Farnesyldiphosphate + PPi + H+ | cytosol | 2.5.1.10 | ctrp:L11322_00659 | -
rxn38099_c: Trans,Trans-Farnesyl-Diphosphate:Isopentenyl-Diphosphate Farnesyltranstransferase | Isopentenyldiphosphate + Farnesyldiphosphate => Geranylgeranyl diphosphate + PPi + H+ | cytosol | 2.5.1.29 | ctrp:L11322_00659 | -
rxn19956_c: (E)-4-hydroxy-3-methylbut-2-en-1-yl diphosphate reductase | NADPH + H+ + 1-Hydroxy-2-methyl-2-butenyl 4-diphosphate => Isopentenyldiphosphate + H2O + NADP | cytosol | 1.17.1.2 | sth:STH1670 or ctrp:L11322_00916 | -
rxn32376_c: Di-Trans,Poly-Cis-Decaprenyl-Diphosphate:Isopentenyl-Diphosphate | trans,trans,cis-Geranylgeranyl diphosphate + 7 Isopentenyldiphosphate => Bactoprenyl diphosphate + 7 PPi + 7 H+ | cytosol | 2.5.1.31 | ctr:CT_450 | -